Butanoate metabolism - Brachyspira hyodysenteriae JR80
KEGG pathway bhyj00650
Organism: Brachyspira hyodysenteriae JR80 (Prokaryotes > Bacteria > Spirochaetota > Brachyspira)
Genes are placed on KEGG's reference pathway by orthology. The organism may not use every step.
Only part of this genome's gene assignments is listed here.
Class: Metabolism > Carbohydrate metabolism

Reactions
* Propan-2-ol <=> Acetone. Propan-2-ol + NAD+ <=> Acetone + NADH + H+ (R10703, EC 1.1.1.-). Catalysed by alcohol dehydrogenase: JR80WH_000373.
* Pyruvate => (S)-2-Acetolactate. (S)-2-Acetolactate + CO2 <=> 2 Pyruvate (R00226, EC 2.2.1.6). Catalysed by acetolactate synthase I/II/III large subunit: ilvB (JR80WH_000810); acetolactate synthase I/III small subunit: ilvN (JR80WH_000809).
* Pyruvate => Acetyl-CoA. 2 Reduced ferredoxin + Acetyl-CoA + CO2 + 2 H+ <=> 2 Oxidized ferredoxin + Pyruvate + CoA (R01196, EC 1.2.7.1, 1.2.7.11). Catalysed by pyruvate ferredoxin oxidoreductase alpha subunit: JR80WH_001754; 2-oxoglutarate/2-oxoacid ferredoxin oxidoreductase subunit beta: JR80WH_001762.
* Crotonoyl-CoA => Butanoyl-CoA. Butanoyl-CoA + NAD+ <=> Crotonoyl-CoA + NADH + H+ (R01171, EC 1.3.1.44). Catalysed by enoyl-[acyl-carrier protein] reductase / trans-2-enoyl-CoA reductase (NAD+): fabV (JR80WH_001832).
* Crotonoyl-CoA <=> (S)-3-Hydroxybutanoyl-CoA. (S)-3-Hydroxybutanoyl-CoA <=> Crotonoyl-CoA + H2O (R03026, EC 4.2.1.150). Catalysed by short-chain-enoyl-CoA hydratase: JR80WH_002573.
* Glutaconyl-1-CoA => Crotonoyl-CoA. Glutaconyl-1-CoA <=> Crotonoyl-CoA + CO2 (R03028, EC 1.3.8.6, 7.2.4.5). Catalysed by carboxybiotin decarboxylase: JR80WH_000165.
